Organism: Homo sapiens
Category: Metabolite Pathway / Metabolic

## Summary
A triglyceride (TG, triacylglycerol, TAG, or triacylglyceride) is an ester derived from glycerol and three fatty acids. Triglycerides are the main constituents of body fat in humans and other animals, as well as vegetable fat. They are also present in the blood to enable the bidirectional transference of adipose fat and blood glucose from the liver, and are a major component of human skin oils. (Wikipedia) De novo biosynthesis of triglycerides is also known as the phosphatidic acid pathway, and it is mainly associated with the liver and adipose tissue. All membrane-localized enzymes are coloured dark green in the image. First, dihydroxyacetone phosphate (or glycerone phosphate) from glycolysis is used by the cytosolic enzyme glycerol-3-phosphate dehydrogenase [NAD(+)] to synthesize sn-glycerol 3-phosphate. Second, the mitochondrial outer membrane enzyme glycerol-3-phosphate acyltransferase esterifies an acyl-group to the sn-1 position of sn-glycerol 3-phosphate to form 1-acyl-sn-glycerol 3-phosphate (lysophosphatidic acid or LPA). The next three steps are localized to the endoplasmic reticulum membrane. The enzyme 1-acyl-sn-glycerol-3-phosphate acyltransferase converts LPA into phosphatidic acid (1,2-diacyl-sn-glycerol 3-phosphate) by esterifying an acyl-group to the sn-2 position of the glycerol backbone. Next, magnesium-dependent phosphatidate phosphatase catalyzes the conversion of phosphatidic acid into diacylglycerol. Last, the enzyme diacylglycerol O-acyltransferase synthesizes triacylglycerol from diacylglycerol and a fatty acyl-CoA.

## Reactions
1. NADH + Dihydroxyacetone phosphate + Hydrogen Ion => NAD + Glycerol 3-phosphate; catalyst: Glycerol-3-phosphate dehydrogenase [NAD(+)], cytoplasmic (GPD1)
2. Linoleoyl-CoA + Glycerol 3-phosphate => Coenzyme A + LPA(18:2(9Z,12Z)/0:0); catalyst: Glycerol-3-phosphate acyltransferase 1, mitochondrial (GPAM)
3. Nervonoyl-CoA + LPA(18:2(9Z,12Z)/0:0) => Coenzyme A + PA(18:2(9Z,12Z)/24:1(15Z)); catalyst: 1-acyl-sn-glycerol-3-phosphate acyltransferase alpha (AGPAT1)
4. Water + PA(18:2(9Z,12Z)/24:1(15Z)) => DG(18:2(9Z,12Z)/24:1(15Z)/0:0) + Phosphate; catalyst: Phosphatidate phosphatase LPIN1 (LPIN1)
5. Linoleoyl-CoA + DG(18:2(9Z,12Z)/24:1(15Z)/0:0) => Coenzyme A + TG(18:2(9Z,12Z)/24:1(15Z)/18:2(9Z,12Z)); catalyst: Diacylglycerol O-acyltransferase 1 (DGAT1)

## Linked pathways
Glycolysis via Dihydroxyacetone phosphate

## Proteins
Glycerol-3-phosphate acyltransferase 1, mitochondrial (GPAM, Q9HCL2); Glycerol-3-phosphate dehydrogenase [NAD(+)], cytoplasmic (GPD1, P21695); 1-acyl-sn-glycerol-3-phosphate acyltransferase alpha (AGPAT1, Q99943); Diacylglycerol O-acyltransferase 1 (DGAT1, O75907); Phosphatidate phosphatase LPIN1 (LPIN1, Q14693)

## Metabolites
Coenzyme A; DG(18:2(9Z,12Z)/24:1(15Z)/0:0); Dihydroxyacetone phosphate; Glycerol 3-phosphate; Hydrogen Ion; LPA(18:2(9Z,12Z)/0:0); Linoleoyl-CoA; NAD; NADH; Nervonoyl-CoA; PA(18:2(9Z,12Z)/24:1(15Z)); Phosphate; TG(18:2(9Z,12Z)/24:1(15Z)/18:2(9Z,12Z)); Water

## References
PMID 18238778, PMID 21873652, PMID 16214399, PMID 8944226, PMID 24549054, PMID 7772607, PMID 14702039, PMID 17974005

Pathway: De Novo Triacylglycerol Biosynthesis TG(18:2(9Z,12Z)/24:1(15Z)/18:2(9Z,12Z)) (SMP0024277, PW025152)